Propanoate metabolism in an organism or community that the file does not name
Subsystem of SRR9219895.asm1 (Gibbons-Lab/2021_microbiome_course_data), a genome-scale metabolic model of an organism or community that the file does not name. It holds 4 reactions and 2 genes.
The model file names no subsystems; reactions are grouped by the subsystem or pathway that their identifiers have in BiGG, VMH, KEGG or MetaCyc, so a group may be only a fragment of its pathway.

- ATP + Propionate (n-C3:0) <-> Propionyladenylate + Diphosphate in the cytosol. APAT_1, encoded by k141_132_5.
- CoA + Propionyladenylate <-> AMP + Propanoyl-CoA in the cytosol. PACPT_1, encoded by k141_132_5.
- ATP + Bicarbonate + Propanoyl-CoA -> ADP + H+ + (S)-Methylmalonyl-CoA + Phosphate in the cytosol. Propionyl-CoA carboxylase (EC 6.4.1.3), encoded by k141_47_34.
- CoA + (S)-Methylmalonate semialdehyde + NAD+ -> CO2 + NADH + Propanoyl-CoA in the cytosol. (S)-Methylmalonate semialdehyde:NAD+ oxidoreductase (CoA-propanoylating) (EC 1.2.1.27), no gene assigned.

Genes: k141_132_5, k141_47_34